One subsystem of Lactobacillus rhamnosus 2166 (Tjmoutinho/Lactobacillus), a genome-scale metabolic model of Lacticaseibacillus rhamnosus: 6 reactions and 1 gene.
The model file names no subsystems; reactions are grouped by the subsystem or pathway that their identifiers have in BiGG, VMH, KEGG or MetaCyc, so a group may be only a fragment of its pathway.

1. hydroxycinnamoyl-CoA:anthocyanidin 3,5-diglucoside 5-O-glucoside-6'''-O-hydroxycinnamoyltransferase, EC 2.3.1.153
   4-Coumaroyl-CoA + Pelargonin <=> CoA + Pelargonidin 3-O-beta-D-glucoside 5-O-(6-coumaroyl-beta-D-glucoside)  (cytosol)
   Genes: 1381116_._3_._peg_._3268

2. hydroxycinnamoyl-CoA:anthocyanidin 3,5-diglucoside 5-O-glucoside-6'''-O-hydroxycinnamoyltransferase, EC 2.3.1.153
   Caffeoyl-CoA + Cyanin <=> CoA + Cyanidin 3-glucoside 5-caffeoylglucoside  (cytosol)
   Genes: 1381116_._3_._peg_._3268

3. hydroxycinnamoyl-CoA:anthocyanidin 3,5-diglucoside 5-O-glucoside-6'''-O-hydroxycinnamoyltransferase, EC 2.3.1.153
   Caffeoyl-CoA + Delphin <=> CoA + Delphinidin 3-glucoside 5-caffoyl-glucoside  (cytosol)
   Genes: 1381116_._3_._peg_._3268

4. hydroxycinnamoyl-CoA:anthocyanidin 3,5-diglucoside 5-O-glucoside-6'''-O-hydroxycinnamoyltransferase, EC 2.3.1.153
   4-Coumaroyl-CoA + Delphin <=> CoA + Delphinidin 3-O-beta-D-glucoside 5-O-(6-coumaroyl-beta-D-glucoside)  (cytosol)
   Genes: 1381116_._3_._peg_._3268

5. hydroxycinnamoyl-CoA:anthocyanidin 3,5-diglucoside 5-O-glucoside-6'''-O-hydroxycinnamoyltransferase, EC 2.3.1.153
   Caffeoyl-CoA + Pelargonin <=> CoA + Pelargonidin 3-glucoside 5-caffeoylglucoside  (cytosol)
   Genes: 1381116_._3_._peg_._3268

6. hydroxycinnamoyl-CoA:anthocyanidin 3,5-diglucoside 5-O-glucoside-6'''-O-hydroxycinnamoyltransferase, EC 2.3.1.153
   4-Coumaroyl-CoA + Cyanin <=> CoA + Cyanidin 3-O-beta-D-glucoside 5-O-(6-coumaroyl-beta-D-glucoside)  (cytosol)
   Genes: 1381116_._3_._peg_._3268

Subsystem: Anthocyanin biosynthesis